One subsystem of reconA (resendislab/Modeling_Heterogeneity_Cancer_Metabolism_MICOM), a genome-scale metabolic model of Homo sapiens: 46 reactions and 36 genes.

reaction | equation | compartment | EC | gene rule | PMID
adentylate kinase (GTP) | AMP(2-) + GTP(4-) <-> ADP(3-) + GDP(3-) | mitochondrion | 2.7.4.10, 2.7.4.4 | AK3 [HGNC:17376] | 11485571
nucleoside-diphosphate kinase (ATP:dUDP), mitochondrial | ATP(4-) + dUDP(3-) <-> ADP(3-) + dUTP | mitochondrion | 2.7.4.6 | NME6 [HGNC:20567] or NME4 [HGNC:7852] | 9099850
uridylate kinase (dUMP), mitochondrial | ATP(4-) + dUMP(2-) <-> ADP(3-) + dUDP(3-) | mitochondrion | 2.7.4.13, 2.7.4.4, 2.7.4.9 | DTYMK [HGNC:3061] | 17999954
cytidylate kinase (CMP,dGTP) | CMP(2-) + dGTP <-> CDP(3-) + dGDP(2-) | cytoplasm | 2.7.4.14 | CMPK1 [HGNC:18170] | 10462544, 11912132
cytidylate kinase (CMP) | ATP(4-) + CMP(2-) <-> ADP(3-) + CDP(3-) | cytoplasm | 2.7.4.14, 2.7.4.25 | CMPK1 [HGNC:18170] | -
adenylate kinase | ATP(4-) + AMP(2-) <-> 2 ADP(3-) | cytoplasm | 2.7.4.3 | AK7 [HGNC:20091] or AK1 [HGNC:361] or AK2 [HGNC:362] or AK5 [HGNC:365] | -
adentylate kinase (GTP) | AMP(2-) + GTP(4-) <-> ADP(3-) + GDP(3-) | cytoplasm | 2.7.4.10, 2.7.4.4 | AK5 [HGNC:365] | 9434148
guanylate kinase (GMP:ATP) | ATP(4-) + GMP(2-) <-> ADP(3-) + GDP(3-) | cytoplasm | 2.7.4.8 | GUK1 [HGNC:4693] | -
nucleoside-diphosphate kinase (ATP:GDP) | ATP(4-) + GDP(3-) <-> ADP(3-) + GTP(4-) | cytoplasm | 2.7.4.6 | NME7 [HGNC:20461] or NME6 [HGNC:20567] or (NME1 [HGNC:7849] and NME2 [HGNC:7850]) or NME3 [HGNC:7851] | -
nucleoside-diphosphate kinase (ATP:dIDP) | ATP(4-) + 2'-deoxyinosine-5'-diphosphate <-> ADP(3-) + dITP(4-) | cytoplasm | 2.7.4.6 | NME7 [HGNC:20461] or NME6 [HGNC:20567] or (NME1 [HGNC:7849] and NME2 [HGNC:7850]) or NME3 [HGNC:7851] | 7050910
nucleoside-diphosphate kinase (ATP:UDP) | ATP(4-) + UDP(3-) <-> ADP(3-) + UTP(4-) | cytoplasm | 2.7.4.6 | NME7 [HGNC:20461] or NME6 [HGNC:20567] or (NME1 [HGNC:7849] and NME2 [HGNC:7850]) or NME3 [HGNC:7851] | -
nucleoside-diphosphate kinase (ATP:dTDP) | ATP(4-) + dTDP(3-) <-> ADP(3-) + dTTP(4-) | cytoplasm | 2.7.4.6 | NME7 [HGNC:20461] or NME6 [HGNC:20567] or (NME1 [HGNC:7849] and NME2 [HGNC:7850]) or NME3 [HGNC:7851] | -
Nucleoside-diphosphate kinase (ATP:dUDP) | ATP(4-) + dUDP(3-) <-> ADP(3-) + dUTP | cytoplasm | 2.7.4.6 | NME7 [HGNC:20461] or NME6 [HGNC:20567] or (NME1 [HGNC:7849] and NME2 [HGNC:7850]) or NME3 [HGNC:7851] | -
Nucleoside-diphosphate kinase (ATP:dADP) | ATP(4-) + dADP(3-) <-> ADP(3-) + dATP(4-) | cytoplasm | 2.7.4.6 | NME7 [HGNC:20461] or NME6 [HGNC:20567] or (NME1 [HGNC:7849] and NME2 [HGNC:7850]) or NME3 [HGNC:7851] | -
nucleoside-diphosphate kinase (ATP:IDP) | ATP(4-) + IDP(3-) <-> ADP(3-) + ITP(3-) | cytoplasm | 2.7.4.6 | NME7 [HGNC:20461] or NME6 [HGNC:20567] or (NME1 [HGNC:7849] and NME2 [HGNC:7850]) or NME3 [HGNC:7851] | -
ribonucleoside-diphosphate reductase (ADP) | ADP(3-) + thioredoxin -> H2O + dADP(3-) + thioredoxin disulfide | cytoplasm | 1.7.14.1 | (RRM1 [HGNC:10451] and RRM2 [HGNC:10452]) or RRM2B [HGNC:17296] | 14729598
adenylate kinase (d form) | dAMP(2-) + dATP(4-) <-> 2 dADP(3-) | cytoplasm | 2.7.4.3 | AK5 [HGNC:365] | 10215863
cytidylate kinase (CMP,dATP) | dATP(4-) + CMP(2-) <-> dADP(3-) + CDP(3-) | cytoplasm | 2.7.4.14 | CMPK1 [HGNC:18170] | 10462544, 11912132
cytidylate kinase (CMP)(GTP) | GTP(4-) + CMP(2-) <-> GDP(3-) + CDP(3-) | cytoplasm | - | AK5 [HGNC:365] or AK5 [HGNC:365] or CMPK1 [HGNC:18170] or CMPK2 [HGNC:27015] | 10215863
cytidylate kinase (CMP,CTP) | CMP(2-) + CTP(4-) <-> 2 CDP(3-) | cytoplasm | 2.7.4.14 | CMPK1 [HGNC:18170] | 10462544, 11912132
cytidylate kinase (CMP,UTP) | CMP(2-) + UTP(4-) <-> UDP(3-) + CDP(3-) | cytoplasm | 2.7.4.14 | CMPK1 [HGNC:18170] | 10462544, 11912132
UMP kinase (CTP) | CTP(4-) + UMP(2-) <-> UDP(3-) + CDP(3-) | cytoplasm | 2.7.4.14 | CMPK1 [HGNC:18170] | 10462544, 11912132
ribonucleoside-diphosphate reductase (UDP) | UDP(3-) + thioredoxin -> H2O + dUDP(3-) + thioredoxin disulfide | cytoplasm | 1.7.14.1 | (RRM1 [HGNC:10451] and RRM2 [HGNC:10452]) or RRM2B [HGNC:17296] | 14729598
thioredoxin reductase (NADPH) | H+ + NADPH(4-) + thioredoxin disulfide -> NADP(3-) + thioredoxin | cytoplasm | 1.8.1.9 | TXNRD1 [HGNC:12437] | 8577704, 8999974
2-Deoxyadenosine 5-diphosphate:oxidized-thioredoxin 2-oxidoreductase Purine metabolism EC:1.17.4.1 | H2O + dGTP + thioredoxin disulfide <-> GTP(4-) + thioredoxin | cytoplasm | 1.17.4.1 | RRM1 [HGNC:10451] and RRM2 [HGNC:10452] and RRM2B [HGNC:17296] | 6121703, 8074691
adenylosuccinate synthase | L-aspartate(1-) + GTP(4-) + IMP(2-) -> 2 H+ + phosphate + GDP(3-) + N(6)-(1,2-dicarboxylatoethyl)-AMP(4-) | cytoplasm | 6.3.4.4 | ADSS1 [HGNC:20093] or ADSS2 [HGNC:292] | 1592113
adenylosuccinate lyase | N(6)-(1,2-dicarboxylatoethyl)-AMP(4-) -> AMP(2-) + fumarate(2-) | cytoplasm | 4.3.2.2 | ADSL [HGNC:291] | 1302001, 2004782
Adenosine monophosphate deaminase | H2O + H+ + AMP(2-) -> ammonium + IMP(2-) | cytoplasm | 3.5.4.6 | AMPD1 [HGNC:468] or AMPD2 [HGNC:469] or AMPD3 [HGNC:470] | 1400401, 2345176
IMP dehydrogenase | H2O + NAD(1-) + IMP(2-) -> H+ + NADH(2-) + 5'-xanthylate(2-) | cytoplasm | 1.1.1.205 | IMPDH1 [HGNC:6052] or IMPDH2 [HGNC:6053] | 16464785
5-nucleotidase (XMP) | H2O + 5'-xanthylate(2-) -> phosphate + xanthosine | cytoplasm | 3.1.3.5 | NT5C [HGNC:17144] or NT5C1B [HGNC:17818] or NT5C3A [HGNC:17820] or NT5E [HGNC:8021] or NT5C2 [HGNC:8022] | 15699053
Guanosine aminohydrolase EC:3.5.4.15 | H2O + H+ + guanosine <-> ammonium + xanthosine | cytoplasm | 3.5.4.15 | - | 10348987, 14725335
UMP kinase (GTP) | GTP(4-) + UMP(2-) <-> UDP(3-) + GDP(3-) | cytoplasm | 2.7.4.14 | CMPK1 [HGNC:18170] | 10462544, 11912132
UMP kinase | ATP(4-) + UMP(2-) <-> ADP(3-) + UDP(3-) | cytoplasm | 2.7.4.14, 2.7.4.22, 2.7.4.4 | CMPK1 [HGNC:18170] | -
ATP:AMP phosphotransferase Purine metabolism EC:2.7.4.11 | ATP(4-) + dAMP(2-) <-> ADP(3-) + dADP(3-) | cytoplasm | 2.7.4.11 | AK7 [HGNC:20091] or AK1 [HGNC:361] or AK2 [HGNC:362] or AK4 [HGNC:363] or AK5 [HGNC:365] | 11768308
UMP kinase (dATP) | dATP(4-) + UMP(2-) <-> UDP(3-) + dADP(3-) | cytoplasm | 2.7.4.14 | CMPK1 [HGNC:18170] | 10462544, 11912132
UMP kinase (UTP) | UTP(4-) + UMP(2-) <-> 2 UDP(3-) | cytoplasm | 2.7.4.14 | CMPK1 [HGNC:18170] | 10462544, 11912132
UMP kinase (dGTP) | dGTP + UMP(2-) <-> UDP(3-) + dGDP(2-) | cytoplasm | 2.7.4.14 | CMPK1 [HGNC:18170] | 10462544, 11912132
2-Deoxyadenosine 5-diphosphate:oxidized-thioredoxin 2-oxidoreductase Purine metabolism EC:1.17.4.1 | H2O + dCTP + thioredoxin disulfide <-> CTP(4-) + thioredoxin | cytoplasm | 1.17.4.1 | RRM1 [HGNC:10451] and RRM2 [HGNC:10452] and RRM2B [HGNC:17296] | 6121703, 8074691
2-Deoxyadenosine 5-diphosphate:oxidized-thioredoxin 2-oxidoreductase Purine metabolism EC:1.17.4.1 | H2O + dUTP + thioredoxin disulfide <-> UTP(4-) + thioredoxin | cytoplasm | 1.17.4.1 | RRM1 [HGNC:10451] and RRM2 [HGNC:10452] and RRM2B [HGNC:17296] | 6121703, 8074691
CTP synthase (NH3) | ammonium + ATP(4-) + UTP(4-) -> ADP(3-) + 2 H+ + phosphate + CTP(4-) | cytoplasm | 6.3.4.2 | CTPS1 [HGNC:2519] or CTPS2 [HGNC:2520] | -
2-Deoxyadenosine 5-diphosphate:oxidized-thioredoxin 2-oxidoreductase Purine metabolism EC:1.17.4.1 | H2O + dATP(4-) + thioredoxin disulfide -> ATP(4-) + thioredoxin | cytoplasm | 1.17.4.1 | RRM1 [HGNC:10451] and RRM2 [HGNC:10452] and RRM2B [HGNC:17296] | 6121703, 8074691
dTMP kinase | ATP(4-) + dTMP(2-) -> ADP(3-) + dTDP(3-) | cytoplasm | 2.7.4.12, 2.7.4.13, 2.7.4.9 | DTYMK [HGNC:3061] | -
nucleoside-diphosphate kinase (ATP:dIDP), nuclear | ATP(4-) + 2'-deoxyinosine-5'-diphosphate <-> ADP(3-) + dITP(4-) | nucleus | 2.7.4.6 | NME1 [HGNC:7849] and NME2 [HGNC:7850] | 7050910
nucleoside-diphosphate kinase (ATP:dTDP), nuclear | ATP(4-) + dTDP(3-) <-> ADP(3-) + dTTP(4-) | nucleus | 2.7.4.6 | NME1 [HGNC:7849] and NME2 [HGNC:7850] | 7050910
nucleoside-diphosphate kinase (ATP:IDP), nuclear | ATP(4-) + IDP(3-) <-> ADP(3-) + ITP(3-) | nucleus | 2.7.4.6 | NME1 [HGNC:7849] and NME2 [HGNC:7850] | -
thymidylate synthase | dUMP(2-) + (6R)-5,10-methylenetetrahydrofolate(2-) -> dihydrofolate(2-) + dTMP(2-) | cytoplasm | 2.1.1.45 | TYMS [HGNC:12441] | 14967037, 2243092

Genes: AK7, AK1, AK2, AK5, AK3, ADSL, ADSS1, ADSS2, AMPD1, AMPD2, AMPD3, CTPS1, CTPS2, CMPK1, CMPK2, DTYMK, GUK1, IMPDH1, IMPDH2, NME7, NME6, NME1, NME2, NME3, NME4, NT5C, NT5C1B, NT5C3A, NT5E, NT5C2, RRM1, RRM2, RRM2B, TYMS, TXNRD1, AK4

Subsystem: Nucleotide interconversion